adenosylcobalamin biosynthesis from adenosylcobinamide-GDP I in Escherichia albertii
Subsystem of Escherichia_albertii_Metacyc (JunGeng/Microbiota-D3), a genome-scale metabolic model of Escherichia albertii. It holds 3 reactions and 3 genes.

reaction | equation | compartment | EC | gene rule | PMID
DMBPPRIBOSYLTRANS-RXN: nicotinate D-ribonucleotide:5,6-dimethylbenzimidazole phospho-D-ribosyltransferase;nicotinate-nucleotide--dimethylbenzimidazole phosphoribosyltransferase | 5,6-dimethylbenzimidazole + beta-nicotinate D-ribonucleotide → alpha-ribazole 5'-phosphate + nicotinate + H+ | system | 2.4.2.21 | WP_113622718.1 | -
COBALAMIN5PSYN-RXN: adenosyl-cobalamin-5'-phosphate synthase;adenosylcobinamide-GDP:alpha-ribazole-5-phosphate ribazoletransferase;cobalamin 5'-phosphate synthase;adenosylcobalamin synthase | adenosylcobinamide-GDP + alpha-ribazole 5'-phosphate → adenosylcobalamin 5'-phosphate + GMP + H+ | system | 2.7.8.26 | WP_025238818.1 | -
RXN-8770: adenosylcobalamine-5'-phosphate phosphatase;alpha-ribazole-5'-phosphate phosphatase;adenosylcobalamin 5'-phosphate phosphatase | adenosylcobalamin 5'-phosphate + H2O → adenosylcobalamin + phosphate | system | 3.1.3.73 | WP_054411485.1 | 12195810

Genes: WP_113622718.1, WP_025238818.1, WP_054411485.1